One subsystem of Lactobacillus salivarius strain KLW003 (Tjmoutinho/Lactobacillus), a genome-scale metabolic model of Ligilactobacillus salivarius: 3 reactions and 4 genes.
The model file names no subsystems; reactions are grouped by the subsystem or pathway that their identifiers have in BiGG, VMH, KEGG or MetaCyc, so a group may be only a fragment of its pathway.

- NAD + 4-Hydroxy-5-phenyltetrahydro-1,3-oxazin-2-one ⇌ NADH + H+ + 5-Phenyl-1,3-oxazinane-2,4-dione in the cytosol. 4-hydroxy-5-phenyltetrahydro-1,3-oxazin-2-one:NAD+ oxidoreductase (EC 1.1.1.1), encoded by 1624__SBML_DOT^SBML_DOT__peg_._1525 or 1624__SBML_DOT^SBML_DOT__peg_._200 or 1624__SBML_DOT^SBML_DOT__peg_._294 or 1624__SBML_DOT^SBML_DOT__peg_._362.
- NADH + H+ + Aldophosphamide ⇌ NAD + Alcophosphamide in the cytosol. alcophosphamide:NAD+ oxidoreductase (EC 1.1.1.1), encoded by 1624__SBML_DOT^SBML_DOT__peg_._1525 or 1624__SBML_DOT^SBML_DOT__peg_._200 or 1624__SBML_DOT^SBML_DOT__peg_._294 or 1624__SBML_DOT^SBML_DOT__peg_._362.
- NAD + 2-Phenyl-1,3-propanediol monocarbamate ⇌ NADH + H+ + 3-Carbamoyl-2-phenylpropionaldehyde in the cytosol. 2-phenyl-1,3-propanediol monocarbamate:NAD+ oxidoreductase (EC 1.1.1.1), encoded by 1624__SBML_DOT^SBML_DOT__peg_._1525 or 1624__SBML_DOT^SBML_DOT__peg_._200 or 1624__SBML_DOT^SBML_DOT__peg_._294 or 1624__SBML_DOT^SBML_DOT__peg_._362.

Subsystem: Drug metabolism - cytochrome P450